One subsystem of AGORA2 Cutibacterium acnes HL013PA1, a genome-scale metabolic model of Cutibacterium acnes HL013PA1, version 2.01: 7 reactions and 10 genes.

1. Acylneuraminyl hydrolase
   N-acetylneuraminate + GT1b ⇌ GQ1 + H2O  (cytosol)
   Genes: HMPREF9567_RS05425

2. Acylneuraminyl hydrolase
   N-acetylneuraminate + D-galactosyl-N-acylsphingosine + H+ ⇌ N-Acetylneuraminyl-Galactosylceramide + H2O  (cytosol)
   Genes: HMPREF9567_RS05425

3. beta-D-mannoside mannohydrolase
   beta-D-Mannoside + H2O ⇌ D-Mannose + ROH  (cytosol)
   Genes: WP_002517802.1 or HMPREF9567_RS05620

4. D-Glucoside glucohydrolase, EC 3.2.1.20, 3.2.1.22
   D-Glucoside + H2O ⇌ D-glucose + ROH  (cytosol)
   Genes: HMPREF9567_RS05620 or WP_002517802.1

5. beta-L-galactose-1-phosphate phosphohydrolase
   D-galactopyranose 1-phosphate + H2O ⇌ L-Galactose + phosphate  (cytosol)
   Genes: WP_032500099.1

6. D-Fuconate hydro-lyase
   D-Fuconate ⇌ 2-Dehydro-3-deoxy-D-fuconate + H2O  (cytosol)
   Genes: WP_002518528.1

7. D-Galactosyl-N-acetyl-D-galactosaminyl-(N-acetylneuraminyl)-D- galactosyl-D-glucosylceramide galactohydrolase
   ganglioside GM1 + H2O ⇌ N-Acetyl-D-galactosaminyl-1,4-beta-N-acetylneuraminyl-2,3-alpha-D- galactosyl-1,4-beta-D-glucosylceramide + D-Galactose  (cytosol)
   Genes: HMPREF9567_RS00405 or WP_002525147.1 or WP_002525148.1 or HMPREF9567_RS01425 or HMPREF9567_RS01430

Subsystem: N-glycan degradation